Metabolic pathways - Frateuria soli (part 2 of 7)
KEGG pathway fsg01100
Organism: Frateuria soli (Prokaryotes > Bacteria > other Gammaproteobacteria > Frateuria)
Genes are placed on KEGG's reference pathway by orthology. The organism may not use every step.

Heme biosynthesis, plants and bacteria, glutamate => heme (module M00121, complete in this genome):
1) L-Glutamate <=> L-Glutamyl-tRNA(Glu). tRNA(Glu) + L-Glutamate + ATP <=> L-Glutamyl-tRNA(Glu) + Diphosphate + AMP (R05578, EC 6.1.1.17). Catalysed by glutamyl-tRNA synthetase: gltX (LQ771_05335).
2) L-Glutamyl-tRNA(Glu) <=> (S)-4-Amino-5-oxopentanoate. L-Glutamyl-tRNA(Glu) + NADPH + H+ <=> (S)-4-Amino-5-oxopentanoate + tRNA(Glu) + NADP+ (R04109, EC 1.2.1.70). Catalysed by glutamyl-tRNA reductase: hemA (LQ771_03050).
3) (S)-4-Amino-5-oxopentanoate <=> 5-Aminolevulinate. 5-Aminolevulinate <=> (S)-4-Amino-5-oxopentanoate (R02272, EC 5.4.3.8). Catalysed by glutamate-1-semialdehyde 2,1-aminomutase: hemL (LQ771_12975).
4) 5-Aminolevulinate <=> Porphobilinogen. 2 5-Aminolevulinate <=> Porphobilinogen + 2 H2O (R00036, EC 4.2.1.24). Catalysed by porphobilinogen synthase: hemB (LQ771_13685).
5) Porphobilinogen <=> Hydroxymethylbilane. 4 Porphobilinogen + H2O <=> Hydroxymethylbilane + 4 Ammonia (R00084, EC 2.5.1.61). Catalysed by hydroxymethylbilane synthase: hemC (LQ771_15195).
6) Hydroxymethylbilane <=> Uroporphyrinogen III. Hydroxymethylbilane <=> Uroporphyrinogen III + H2O (R03165, EC 4.2.1.75). Catalysed by uroporphyrinogen-III synthase: LQ771_13315.
7) Uroporphyrinogen III <=> Coproporphyrinogen III. Uroporphyrinogen III <=> Coproporphyrinogen III + 4 CO2 (R03197, EC 4.1.1.37). Catalysed by uroporphyrinogen decarboxylase: hemE (LQ771_03490).
8) Coproporphyrinogen III <=> Protoporphyrinogen IX. Coproporphyrinogen III + Oxygen <=> Protoporphyrinogen IX + 2 CO2 + 2 H2O (R03220, EC 1.3.3.3). Catalysed by coproporphyrinogen III oxidase: hemF (LQ771_14080). Alternatively: Coproporphyrinogen III + 2 S-Adenosyl-L-methionine <=> Protoporphyrinogen IX + 2 CO2 + 2 L-Methionine + 2 5'-Deoxyadenosine (R06895, EC 1.3.98.3). Catalysed by oxygen-independent coproporphyrinogen III oxidase: hemN (LQ771_12385).
9) Protoporphyrinogen IX <=> Protoporphyrin. Protoporphyrinogen IX + 3 Acceptor <=> Protoporphyrin + 3 Reduced acceptor (R12605, EC 1.3.99.-). Catalysed by protoporphyrinogen IX oxidase: LQ771_09350.
10) Protoporphyrin <=> Heme. Protoporphyrin + Fe2+ <=> Heme + 2 H+ (R00310, EC 4.98.1.1). Catalysed by protoporphyrin/coproporphyrin ferrochelatase: hemH (LQ771_13510).

Histidine biosynthesis, PRPP => histidine (module M00026, complete in this genome):
1) 5-Phospho-alpha-D-ribose 1-diphosphate <=> 1-(5-Phospho-D-ribosyl)-ATP. 1-(5-Phospho-D-ribosyl)-ATP + Diphosphate <=> ATP + 5-Phospho-alpha-D-ribose 1-diphosphate (R01071, EC 2.4.2.17). Catalysed by ATP phosphoribosyltransferase: hisG (LQ771_06040).
2) 1-(5-Phospho-D-ribosyl)-ATP <=> Phosphoribosyl-AMP. 1-(5-Phospho-D-ribosyl)-ATP + H2O <=> Phosphoribosyl-AMP + Diphosphate (R04035, EC 3.6.1.31). Catalysed by phosphoribosyl-AMP cyclohydrolase / phosphoribosyl-ATP pyrophosphohydrolase: hisIE (LQ771_06075).
3) Phosphoribosyl-AMP <=> 5-(5-Phospho-D-ribosylaminoformimino)-1-(5-phosphoribosyl)-imidazole-4-carboxamide. Phosphoribosyl-AMP + H2O <=> 5-(5-Phospho-D-ribosylaminoformimino)-1-(5-phosphoribosyl)-imidazole-4-carboxamide (R04037, EC 3.5.4.19). Catalysed by phosphoribosyl-AMP cyclohydrolase / phosphoribosyl-ATP pyrophosphohydrolase: hisIE.
4) 5-(5-Phospho-D-ribosylaminoformimino)-1-(5-phosphoribosyl)-imidazole-4-carboxamide <=> N-(5'-Phospho-D-1'-ribulosylformimino)-5-amino-1-(5''-phospho-D-ribosyl)-4-imidazolecarboxamide (R04640, EC 5.3.1.16). Catalysed by phosphoribosylformimino-5-aminoimidazole carboxamide ribotide isomerase: hisA (LQ771_06065).
5) N-(5'-Phospho-D-1'-ribulosylformimino)-5-amino-1-(5''-phospho-D-ribosyl)-4-imidazolecarboxamide <=> D-erythro-1-(Imidazol-4-yl)glycerol 3-phosphate. N-(5'-Phospho-D-1'-ribulosylformimino)-5-amino-1-(5''-phospho-D-ribosyl)-4-imidazolecarboxamide + L-Glutamine <=> D-erythro-1-(Imidazol-4-yl)glycerol 3-phosphate + 1-(5'-Phosphoribosyl)-5-amino-4-imidazolecarboxamide + L-Glutamate (R04558, EC 4.3.2.10). Catalysed by imidazole glycerol-phosphate synthase subunit HisF: hisF (LQ771_06070); imidazole glycerol-phosphate synthase subunit HisH: hisH (LQ771_06060).
6) D-erythro-1-(Imidazol-4-yl)glycerol 3-phosphate <=> 3-(Imidazol-4-yl)-2-oxopropyl phosphate. D-erythro-1-(Imidazol-4-yl)glycerol 3-phosphate <=> 3-(Imidazol-4-yl)-2-oxopropyl phosphate + H2O (R03457, EC 4.2.1.19). Catalysed by imidazoleglycerol-phosphate dehydratase / histidinol-phosphatase: hisB (LQ771_06055).
7) 3-(Imidazol-4-yl)-2-oxopropyl phosphate <=> L-Histidinol phosphate. L-Histidinol phosphate + 2-Oxoglutarate <=> 3-(Imidazol-4-yl)-2-oxopropyl phosphate + L-Glutamate (R03243, EC 2.6.1.9). Catalysed by histidinol-phosphate aminotransferase: hisC (LQ771_06050).
8) L-Histidinol phosphate <=> L-Histidinol. L-Histidinol phosphate + H2O <=> L-Histidinol + Orthophosphate (R03013, EC 3.1.3.15). Catalysed by imidazoleglycerol-phosphate dehydratase / histidinol-phosphatase: hisB; histidinol-phosphatase: LQ771_03640.
9) L-Histidinol <=> L-Histidinal. L-Histidinol + NAD+ <=> L-Histidinal + NADH + H+ (R03012, EC 1.1.1.23). Catalysed by histidinol dehydrogenase: hisD (LQ771_06045).
10) L-Histidinal <=> L-Histidine. L-Histidinal + H2O + NAD+ <=> L-Histidine + NADH + H+ (R01163, EC 1.1.1.23). Catalysed by histidinol dehydrogenase: hisD.

Glycolysis (Embden-Meyerhof pathway), glucose => pyruvate (module M00001, complete in this genome):
1) alpha-D-Glucose <=> alpha-D-Glucose 6-phosphate. ATP + alpha-D-Glucose <=> ADP + alpha-D-Glucose 6-phosphate (R01786, EC 2.7.1.2). Catalysed by glucokinase: glk (LQ771_13700), LQ771_14230.
2) alpha-D-Glucose 6-phosphate <=> D-Fructose 6-phosphate. Reaction R13199 (pgi), as in step 9 of module M00004.
3) D-Fructose 6-phosphate <=> D-Fructose 1,6-bisphosphate. ATP + D-Fructose 6-phosphate <=> ADP + D-Fructose 1,6-bisphosphate (R00756, EC 2.7.1.11). Catalysed by ATP-dependent phosphofructokinase / diphosphate-dependent phosphofructokinase: LQ771_13050.
4) D-Fructose 1,6-bisphosphate <=> Glycerone phosphate + D-Glyceraldehyde 3-phosphate (R01068, EC 4.1.2.13). Catalysed by fructose-bisphosphate aldolase, class I: LQ771_12230.
5) Glycerone phosphate <=> D-Glyceraldehyde 3-phosphate. D-Glyceraldehyde 3-phosphate <=> Glycerone phosphate (R01015, EC 5.3.1.1). Catalysed by triosephosphate isomerase (TIM): tpiA (LQ771_07640).
6) D-Glyceraldehyde 3-phosphate <=> 3-Phospho-D-glyceroyl phosphate. D-Glyceraldehyde 3-phosphate + Orthophosphate + NAD+ <=> 3-Phospho-D-glyceroyl phosphate + NADH + H+ (R01061, EC 1.2.1.12). Catalysed by glyceraldehyde 3-phosphate dehydrogenase (phosphorylating): gap (LQ771_12255).
7) 3-Phospho-D-glyceroyl phosphate <=> 3-Phospho-D-glycerate. ATP + 3-Phospho-D-glycerate <=> ADP + 3-Phospho-D-glyceroyl phosphate (R01512, EC 2.7.2.3). Catalysed by phosphoglycerate kinase: LQ771_12210.
8) 3-Phospho-D-glycerate <=> 2-Phospho-D-glycerate. 2-Phospho-D-glycerate <=> 3-Phospho-D-glycerate (R01518, EC 5.4.2.11). Catalysed by 2,3-bisphosphoglycerate-dependent phosphoglycerate mutase: gpmA (LQ771_14070).
9) 2-Phospho-D-glycerate <=> Phosphoenolpyruvate. 2-Phospho-D-glycerate <=> Phosphoenolpyruvate + H2O (R00658, EC 4.2.1.11). Catalysed by enolase 1/2/3: eno (LQ771_06145).
10) Phosphoenolpyruvate <=> Pyruvate. ATP + Pyruvate <=> ADP + Phosphoenolpyruvate (R00200, EC 2.7.1.40). Catalysed by pyruvate kinase: pyk (LQ771_12240).

Lysine biosynthesis, succinyl-DAP pathway, aspartate => lysine (module M00016, complete in this genome):
1) L-Aspartate <=> 4-Phospho-L-aspartate. ATP + L-Aspartate <=> ADP + 4-Phospho-L-aspartate (R00480, EC 2.7.2.4). Catalysed by bifunctional diaminopimelate decarboxylase / aspartate kinase: LQ771_02315.
2) 4-Phospho-L-aspartate <=> L-Aspartate 4-semialdehyde. L-Aspartate 4-semialdehyde + Orthophosphate + NADP+ <=> 4-Phospho-L-aspartate + NADPH + H+ (R02291, EC 1.2.1.11). Catalysed by aspartate-semialdehyde dehydrogenase: LQ771_05280.
3) L-Aspartate 4-semialdehyde <=> (2S,4S)-4-Hydroxy-2,3,4,5-tetrahydrodipicolinate. L-Aspartate 4-semialdehyde + Pyruvate <=> (2S,4S)-4-Hydroxy-2,3,4,5-tetrahydrodipicolinate + H2O (R10147, EC 4.3.3.7). Catalysed by 4-hydroxy-tetrahydrodipicolinate synthase: dapA (LQ771_05140).
4) (2S,4S)-4-Hydroxy-2,3,4,5-tetrahydrodipicolinate <=> 2,3,4,5-Tetrahydrodipicolinate. 2,3,4,5-Tetrahydrodipicolinate + NAD+ + H2O <=> (2S,4S)-4-Hydroxy-2,3,4,5-tetrahydrodipicolinate + NADH + H+ (R04198, EC 1.17.1.8). Catalysed by 4-hydroxy-tetrahydrodipicolinate reductase: dapB (LQ771_05795). Alternatively: 2,3,4,5-Tetrahydrodipicolinate + NADP+ + H2O <=> (2S,4S)-4-Hydroxy-2,3,4,5-tetrahydrodipicolinate + NADPH + H+ (R04199, EC 1.17.1.8). Catalysed by 4-hydroxy-tetrahydrodipicolinate reductase: dapB.
5) 2,3,4,5-Tetrahydrodipicolinate <=> N-Succinyl-2-L-amino-6-oxoheptanedioate. Succinyl-CoA + 2,3,4,5-Tetrahydrodipicolinate + H2O <=> CoA + N-Succinyl-2-L-amino-6-oxoheptanedioate (R04365, EC 2.3.1.117). Catalysed by 2,3,4,5-tetrahydropyridine-2,6-dicarboxylate N-succinyltransferase: dapD (LQ771_11350).
6) N-Succinyl-2-L-amino-6-oxoheptanedioate <=> N-Succinyl-LL-2,6-diaminoheptanedioate. N-Succinyl-LL-2,6-diaminoheptanedioate + 2-Oxoglutarate <=> N-Succinyl-2-L-amino-6-oxoheptanedioate + L-Glutamate (R04475, EC 2.6.1.17). Catalysed by acetylornithine/N-succinyldiaminopimelate aminotransferase: LQ771_12985.
7) N-Succinyl-LL-2,6-diaminoheptanedioate <=> LL-2,6-Diaminoheptanedioate. N-Succinyl-LL-2,6-diaminoheptanedioate + H2O <=> Succinate + LL-2,6-Diaminoheptanedioate (R02734, EC 3.5.1.18). Catalysed by succinyl-diaminopimelate desuccinylase: dapE (LQ771_11340).
8) LL-2,6-Diaminoheptanedioate <=> meso-2,6-Diaminoheptanedioate (R02735, EC 5.1.1.7). Catalysed by diaminopimelate epimerase: dapF (LQ771_15045).
9) meso-2,6-Diaminoheptanedioate <=> L-Lysine. meso-2,6-Diaminoheptanedioate <=> L-Lysine + CO2 (R00451, EC 4.1.1.20). Catalysed by diaminopimelate decarboxylase: lysA (LQ771_00690); bifunctional diaminopimelate decarboxylase / aspartate kinase: LQ771_02315.

Pimeloyl-ACP biosynthesis, BioC-BioH pathway, malonyl-ACP => pimeloyl-ACP (module M00572, complete in this genome):
1) Malonyl-[acyl-carrier protein] <=> Malonyl-[acp] methyl ester. S-Adenosyl-L-methionine + Malonyl-[acyl-carrier protein] <=> S-Adenosyl-L-homocysteine + Malonyl-[acp] methyl ester (R09543, EC 2.1.1.197). Catalysed by malonyl-CoA O-methyltransferase: bioC (LQ771_14325).
2) Malonyl-[acp] methyl ester <=> 3-Ketoglutaryl-[acp] methyl ester. Malonyl-[acp] methyl ester + Malonyl-[acyl-carrier protein] <=> 3-Ketoglutaryl-[acp] methyl ester + CO2 + Acyl-carrier protein (R10115, EC 2.3.1.179, 2.3.1.41). Catalysed by 3-oxoacyl-[acyl-carrier-protein] synthase I: fabB, LQ771_14095; 3-oxoacyl-[acyl-carrier-protein] synthase II: fabF.
3) 3-Ketoglutaryl-[acp] methyl ester <=> 3-Hydroxyglutaryl-[acp] methyl ester. 3-Ketoglutaryl-[acp] methyl ester + NADPH + H+ <=> 3-Hydroxyglutaryl-[acp] methyl ester + NADP+ (R10116, EC 1.1.1.100). Catalysed by 3-oxoacyl-[acyl-carrier protein] reductase: fabG, LQ771_09715.
4) 3-Hydroxyglutaryl-[acp] methyl ester <=> Enoylglutaryl-[acp] methyl ester. 3-Hydroxyglutaryl-[acp] methyl ester <=> Enoylglutaryl-[acp] methyl ester + H2O (R10117, EC 4.2.1.59). Catalysed by 3-hydroxyacyl-[acyl-carrier-protein] dehydratase: fabZ.
5) Enoylglutaryl-[acp] methyl ester <=> Glutaryl-[acp] methyl ester. Enoylglutaryl-[acp] methyl ester + NADPH + H+ <=> Glutaryl-[acp] methyl ester + NADP+ (R10118, EC 1.3.1.10). Catalysed by enoyl-[acyl-carrier protein] reductase I: LQ771_06290.
6) Glutaryl-[acp] methyl ester <=> 3-Ketopimeloyl-[acp] methyl ester. Glutaryl-[acp] methyl ester + Malonyl-[acyl-carrier protein] <=> 3-Ketopimeloyl-[acp] methyl ester + CO2 + Acyl-carrier protein (R10119, EC 2.3.1.179, 2.3.1.41). Catalysed by 3-oxoacyl-[acyl-carrier-protein] synthase I: fabB, LQ771_14095; 3-oxoacyl-[acyl-carrier-protein] synthase II: fabF.
7) 3-Ketopimeloyl-[acp] methyl ester <=> 3-Hydroxypimeloyl-[acp] methyl ester. 3-Ketopimeloyl-[acp] methyl ester + NADPH + H+ <=> 3-Hydroxypimeloyl-[acp] methyl ester + NADP+ (R10120, EC 1.1.1.100). Catalysed by 3-oxoacyl-[acyl-carrier protein] reductase: fabG, LQ771_09715.
8) 3-Hydroxypimeloyl-[acp] methyl ester <=> Enoylpimeloyl-[acp] methyl ester. 3-Hydroxypimeloyl-[acp] methyl ester <=> Enoylpimeloyl-[acp] methyl ester + H2O (R10121, EC 4.2.1.59). Catalysed by 3-hydroxyacyl-[acyl-carrier-protein] dehydratase: fabZ.
9) Enoylpimeloyl-[acp] methyl ester <=> Pimeloyl-[acyl-carrier protein] methyl ester. Enoylpimeloyl-[acp] methyl ester + NADPH + H+ <=> Pimeloyl-[acyl-carrier protein] methyl ester + NADP+ (R10122, EC 1.3.1.10). Catalysed by enoyl-[acyl-carrier protein] reductase I: LQ771_06290.
10) Pimeloyl-[acyl-carrier protein] methyl ester <=> Pimeloyl-[acyl-carrier protein]. Pimeloyl-[acyl-carrier protein] methyl ester + H2O <=> Pimeloyl-[acyl-carrier protein] + Methanol (R09725, EC 3.1.1.85). Catalysed by pimeloyl-[acyl-carrier protein] methyl ester esterase: bioH (LQ771_14320).

Riboflavin biosynthesis, plants and bacteria, GTP => riboflavin/FMN/FAD (module M00125, complete in this genome):
1) GTP <=> 2,5-Diamino-6-(5-phospho-D-ribosylamino)pyrimidin-4(3H)-one. GTP + 4 H2O <=> Formate + 2,5-Diamino-6-(5-phospho-D-ribosylamino)pyrimidin-4(3H)-one + 2 Orthophosphate (R00425, EC 3.5.4.25). Catalysed by 3,4-dihydroxy 2-butanone 4-phosphate synthase / GTP cyclohydrolase II: ribB (LQ771_11640).
2) 2,5-Diamino-6-(5-phospho-D-ribosylamino)pyrimidin-4(3H)-one <=> 5-Amino-6-(5'-phosphoribosylamino)uracil. 2,5-Diamino-6-(5-phospho-D-ribosylamino)pyrimidin-4(3H)-one + H2O <=> 5-Amino-6-(5'-phosphoribosylamino)uracil + Ammonia (R03459, EC 3.5.4.26). Catalysed by diaminohydroxyphosphoribosylaminopyrimidine deaminase / 5-amino-6-(5-phosphoribosylamino)uracil reductase: ribD (LQ771_11650).
3) 5-Amino-6-(5'-phosphoribosylamino)uracil <=> 5-Amino-6-(5'-phospho-D-ribitylamino)uracil. 5-Amino-6-(5'-phospho-D-ribitylamino)uracil + NADP+ <=> 5-Amino-6-(5'-phosphoribosylamino)uracil + NADPH + H+ (R03458, EC 1.1.1.193). Catalysed by diaminohydroxyphosphoribosylaminopyrimidine deaminase / 5-amino-6-(5-phosphoribosylamino)uracil reductase: ribD.
4) 5-Amino-6-(5'-phospho-D-ribitylamino)uracil <=> 5-Amino-6-(1-D-ribitylamino)uracil. 5-Amino-6-(5'-phospho-D-ribitylamino)uracil + H2O <=> 5-Amino-6-(1-D-ribitylamino)uracil + Orthophosphate (R07280, EC 3.1.3.104). Catalysed by FMN hydrolase / 5-amino-6-(5-phospho-D-ribitylamino)uracil phosphatase: LQ771_12835.
5) New starting compound: D-Ribulose 5-phosphate <=> L-3,4-Dihydroxybutan-2-one 4-phosphate. D-Ribulose 5-phosphate <=> L-3,4-Dihydroxybutan-2-one 4-phosphate + Formate (R07281, EC 4.1.99.12). Catalysed by 3,4-dihydroxy 2-butanone 4-phosphate synthase / GTP cyclohydrolase II: ribB.
6) 5-Amino-6-(1-D-ribitylamino)uracil + L-3,4-Dihydroxybutan-2-one 4-phosphate <=> 6,7-Dimethyl-8-(D-ribityl)lumazine. 5-Amino-6-(1-D-ribitylamino)uracil + L-3,4-Dihydroxybutan-2-one 4-phosphate <=> 6,7-Dimethyl-8-(D-ribityl)lumazine + 2 H2O + Orthophosphate (R04457, EC 2.5.1.78). Catalysed by 6,7-dimethyl-8-ribityllumazine synthase: ribE (LQ771_11630).
7) 6,7-Dimethyl-8-(D-ribityl)lumazine <=> Riboflavin. 2 6,7-Dimethyl-8-(D-ribityl)lumazine <=> Riboflavin + 5-Amino-6-(1-D-ribitylamino)uracil (R00066, EC 2.5.1.9). Catalysed by riboflavin synthase: LQ771_11645.
8) Riboflavin <=> FMN. ATP + Riboflavin <=> ADP + FMN (R00549, EC 2.7.1.26). Catalysed by riboflavin kinase / FMN adenylyltransferase: LQ771_04330.
9) FMN <=> FAD. ATP + FMN <=> Diphosphate + FAD (R00161, EC 2.7.7.2). Catalysed by riboflavin kinase / FMN adenylyltransferase: LQ771_04330.

Methionine salvage pathway (module M00034, complete in this genome):
1) L-Methionine <=> S-Adenosyl-L-methionine. Orthophosphate + Diphosphate + S-Adenosyl-L-methionine <=> ATP + L-Methionine + H2O (R00177, EC 2.5.1.6). Catalysed by S-adenosylmethionine synthetase: metK (LQ771_01485).
2) S-Adenosyl-L-methionine <=> S-Adenosylmethioninamine. S-Adenosyl-L-methionine + H+ <=> S-Adenosylmethioninamine + CO2 (R00178, EC 4.1.1.50). Catalysed by S-adenosylmethionine decarboxylase: speD (LQ771_00770).
3) S-Adenosylmethioninamine <=> 5'-Methylthioadenosine. S-Adenosylmethioninamine + Putrescine <=> 5'-Methylthioadenosine + Spermidine (R01920, EC 2.5.1.16). Catalysed by spermidine synthase: speE (LQ771_14655).
4) 5'-Methylthioadenosine <=> 5-Methylthio-D-ribose. Reaction R01401. No gene is listed for this step.
5) 5-Methylthio-D-ribose <=> S-Methyl-5-thio-D-ribose 1-phosphate. Reaction R04143. No gene is listed for this step.
- Alternative to steps 4-5: 5'-Methylthioadenosine <=> S-Methyl-5-thio-D-ribose 1-phosphate. 5'-Methylthioadenosine + Orthophosphate <=> Adenine + S-Methyl-5-thio-D-ribose 1-phosphate (R01402, EC 2.4.2.28). Catalysed by purine-nucleoside/S-methyl-5'-thioadenosine phosphorylase / adenosine deaminase: pgeF (LQ771_11730).
6) S-Methyl-5-thio-D-ribose 1-phosphate <=> S-Methyl-5-thio-D-ribulose 1-phosphate (R04420, EC 5.3.1.23). Catalysed by methylthioribose-1-phosphate isomerase: mtnA (LQ771_08615).
7) S-Methyl-5-thio-D-ribulose 1-phosphate <=> 2,3-Diketo-5-methylthiopentyl-1-phosphate. S-Methyl-5-thio-D-ribulose 1-phosphate <=> 2,3-Diketo-5-methylthiopentyl-1-phosphate + H2O (R07392, EC 4.2.1.109). Catalysed by methylthioribulose-1-phosphate dehydratase: LQ771_06095.
8) 2,3-Diketo-5-methylthiopentyl-1-phosphate <=> 2-Hydroxy-3-keto-5-methylthiopentenyl-1-phosphate. Reaction R07393. No gene is listed for this step.
9) 2-Hydroxy-3-keto-5-methylthiopentenyl-1-phosphate <=> 1,2-Dihydroxy-5-(methylthio)pent-1-en-3-one. Reaction R07394. No gene is listed for this step.
- Alternative to steps 8-9: 2,3-Diketo-5-methylthiopentyl-1-phosphate <=> 1,2-Dihydroxy-5-(methylthio)pent-1-en-3-one. 2,3-Diketo-5-methylthiopentyl-1-phosphate + H2O <=> 1,2-Dihydroxy-5-(methylthio)pent-1-en-3-one + Orthophosphate (R07395, EC 3.1.3.77). Catalysed by enolase-phosphatase E1: mtnC (LQ771_06085).
10) 1,2-Dihydroxy-5-(methylthio)pent-1-en-3-one <=> 4-Methylthio-2-oxobutanoic acid. 1,2-Dihydroxy-5-(methylthio)pent-1-en-3-one + Oxygen <=> 4-Methylthio-2-oxobutanoic acid + Formate (R07364, EC 1.13.11.54). Catalysed by 1,2-dihydroxy-3-keto-5-methylthiopentene dioxygenase: LQ771_06090.
11) 4-Methylthio-2-oxobutanoic acid <=> L-Methionine. 4-Methylthio-2-oxobutanoic acid + L-Glutamate <=> L-Methionine + 2-Oxoglutarate (R07396, EC 2.6.1.57). Catalysed by aromatic-amino-acid transaminase: LQ771_15885.

Leucine degradation, leucine => acetoacetate + acetyl-CoA (module M00036, complete in this genome):
1) L-Leucine <=> 4-Methyl-2-oxopentanoate. L-Leucine + 2-Oxoglutarate <=> 4-Methyl-2-oxopentanoate + L-Glutamate (R01090, EC 2.6.1.42). Catalysed by branched-chain amino acid aminotransferase: LQ771_01385.
2) 4-Methyl-2-oxopentanoate + Enzyme N6-(lipoyl)lysine => [Dihydrolipoyllysine-residue (2-methylpropanoyl)transferase] S-(3-methylbutanoyl)dihydrolipoyllysine. 4-Methyl-2-oxopentanoate + Thiamin diphosphate <=> 3-Methyl-1-hydroxybutyl-ThPP + CO2 (R07601, EC 1.2.4.4). Catalysed by 2-oxoisovalerate dehydrogenase E1 component subunit alpha: pdhA (LQ771_12435); 2-oxoisovalerate dehydrogenase E1 component subunit beta: LQ771_12440; 2-oxoisovalerate dehydrogenase E1 component: LQ771_04475. Then: 3-Methyl-1-hydroxybutyl-ThPP + Enzyme N6-(lipoyl)lysine <=> [Dihydrolipoyllysine-residue (2-methylpropanoyl)transferase] S-(3-methylbutanoyl)dihydrolipoyllysine + Thiamin diphosphate (R07602, EC 1.2.4.4). Catalysed by 2-oxoisovalerate dehydrogenase E1 component subunit alpha: pdhA; 2-oxoisovalerate dehydrogenase E1 component subunit beta: LQ771_12440; 2-oxoisovalerate dehydrogenase E1 component: LQ771_04475.
3) [Dihydrolipoyllysine-residue (2-methylpropanoyl)transferase] S-(3-methylbutanoyl)dihydrolipoyllysine <=> 3-Methylbutanoyl-CoA + Enzyme N6-(dihydrolipoyl)lysine. 3-Methylbutanoyl-CoA + Enzyme N6-(dihydrolipoyl)lysine <=> CoA + [Dihydrolipoyllysine-residue (2-methylpropanoyl)transferase] S-(3-methylbutanoyl)dihydrolipoyllysine (R04097, EC 2.3.1.168). Catalysed by 2-oxoisovalerate dehydrogenase E2 component (dihydrolipoyl transacylase): LQ771_12445.
4) Enzyme N6-(dihydrolipoyl)lysine <=> Enzyme N6-(lipoyl)lysine. Reaction R07618 (lpdA), as in step 6 of module M00009.
5) From the product of step 3: 3-Methylbutanoyl-CoA <=> 3-Methylcrotonyl-CoA. 3-Methylbutanoyl-CoA + FAD <=> 3-Methylcrotonyl-CoA + FADH2 (R04095, EC 1.3.8.4). Catalysed by isovaleryl-CoA dehydrogenase: LQ771_10475.
6) 3-Methylcrotonyl-CoA <=> 3-Methylglutaconyl-CoA. ATP + 3-Methylcrotonyl-CoA + HCO3- <=> ADP + Orthophosphate + 3-Methylglutaconyl-CoA (R04138, EC 6.4.1.4). Catalysed by 3-methylcrotonyl-CoA carboxylase alpha subunit: LQ771_09330; 3-methylcrotonyl-CoA carboxylase beta subunit: LQ771_10495.
7) 3-Methylglutaconyl-CoA <=> (S)-3-Hydroxy-3-methylglutaryl-CoA. (S)-3-Hydroxy-3-methylglutaryl-CoA <=> 3-Methylglutaconyl-CoA + H2O (R02085, EC 4.2.1.18). Catalysed by methylglutaconyl-CoA hydratase: LQ771_10515.
8) (S)-3-Hydroxy-3-methylglutaryl-CoA <=> Acetoacetate. (S)-3-Hydroxy-3-methylglutaryl-CoA <=> Acetyl-CoA + Acetoacetate (R01360, EC 4.1.3.4). Catalysed by hydroxymethylglutaryl-CoA lyase: LQ771_10605.

Gluconeogenesis, oxaloacetate => fructose-6P (module M00003, complete in this genome):
1) Oxaloacetate <=> Phosphoenolpyruvate. GTP + Oxaloacetate <=> GDP + Phosphoenolpyruvate + CO2 (R00431, EC 4.1.1.32). Catalysed by phosphoenolpyruvate carboxykinase (GTP): LQ771_11970. Alternatively: ITP + Oxaloacetate <=> IDP + Phosphoenolpyruvate + CO2 (R00726, EC 4.1.1.32). Catalysed by phosphoenolpyruvate carboxykinase (GTP): LQ771_11970.
2) Phosphoenolpyruvate <=> 2-Phospho-D-glycerate. Reaction R00658 (eno), as in step 9 of module M00001.
3) 2-Phospho-D-glycerate <=> 3-Phospho-D-glycerate. Reaction R01518 (gpmA), as in step 8 of module M00001.
4) 3-Phospho-D-glycerate <=> 3-Phospho-D-glyceroyl phosphate. Reaction R01512 (LQ771_12210), as in step 7 of module M00001.
5) 3-Phospho-D-glyceroyl phosphate <=> D-Glyceraldehyde 3-phosphate. Reaction R01061 (gap), as in step 6 of module M00001.
6) D-Glyceraldehyde 3-phosphate <=> Glycerone phosphate. Reaction R01015 (tpiA), as in step 5 of module M00001.
7) Glycerone phosphate + D-Glyceraldehyde 3-phosphate <=> D-Fructose 1,6-bisphosphate. Reaction R01068 (LQ771_12230), as in step 4 of module M00001.
8) D-Fructose 1,6-bisphosphate <=> D-Fructose 6-phosphate. D-Fructose 1,6-bisphosphate + H2O <=> D-Fructose 6-phosphate + Orthophosphate (R00762, EC 3.1.3.11). Catalysed by fructose-1,6-bisphosphatase I: LQ771_14900.

Deoxyribonucleotide biosynthesis, ADP/GDP/CDP/UDP => dATP/dGTP/dCTP/dUTP (module M00053, complete in this genome):
1) ADP <=> dADP. dADP + Thioredoxin disulfide + H2O <=> Thioredoxin + ADP (R02017, EC 1.17.4.1). Catalysed by ribonucleoside-diphosphate reductase alpha chain: LQ771_12820, LQ771_15775; ribonucleoside-diphosphate reductase beta chain: LQ771_15765.
2) dADP <=> dATP. ATP + dADP <=> ADP + dATP (R01137, EC 2.7.4.6). Catalysed by nucleoside-diphosphate kinase: ndk (LQ771_07420).
3) New starting compound: GDP <=> dGDP. dGDP + Thioredoxin disulfide + H2O <=> GDP + Thioredoxin (R02019, EC 1.17.4.1). Catalysed by ribonucleoside-diphosphate reductase alpha chain: LQ771_12820, LQ771_15775; ribonucleoside-diphosphate reductase beta chain: LQ771_15765.
4) dGDP <=> dGTP. ATP + dGDP <=> ADP + dGTP (R01857, EC 2.7.4.6). Catalysed by nucleoside-diphosphate kinase: ndk.
5) New starting compound: CDP <=> dCDP. dCDP + Thioredoxin disulfide + H2O <=> Thioredoxin + CDP (R02024, EC 1.17.4.1). Catalysed by ribonucleoside-diphosphate reductase alpha chain: LQ771_12820, LQ771_15775; ribonucleoside-diphosphate reductase beta chain: LQ771_15765.
6) dCDP <=> dCTP. ATP + dCDP <=> ADP + dCTP (R02326, EC 2.7.4.6). Catalysed by nucleoside-diphosphate kinase: ndk.
7) New starting compound: UDP <=> dUDP. dUDP + Thioredoxin disulfide + H2O <=> Thioredoxin + UDP (R02018, EC 1.17.4.1). Catalysed by ribonucleoside-diphosphate reductase alpha chain: LQ771_12820, LQ771_15775; ribonucleoside-diphosphate reductase beta chain: LQ771_15765.
8) dUDP <=> dUTP. ATP + dUDP <=> ADP + dUTP (R02331, EC 2.7.4.6). Catalysed by nucleoside-diphosphate kinase: ndk.

Arginine biosynthesis, glutamate => acetylcitrulline => arginine (module M00845, complete in this genome):
1) L-Glutamate <=> N-Acetyl-L-glutamate. Acetyl-CoA + L-Glutamate <=> CoA + N-Acetyl-L-glutamate (R00259, EC 2.3.1.1). Catalysed by bifunctional N-acetylglutamate synthase/kinase: LQ771_08910.
2) N-Acetyl-L-glutamate <=> N-Acetyl-L-glutamate 5-phosphate. ATP + N-Acetyl-L-glutamate <=> ADP + N-Acetyl-L-glutamate 5-phosphate (R02649, EC 2.7.2.8). Catalysed by bifunctional N-acetylglutamate synthase/kinase: LQ771_08910.
3) N-Acetyl-L-glutamate 5-phosphate <=> N-Acetyl-L-glutamate 5-semialdehyde. N-Acetyl-L-glutamate 5-semialdehyde + Orthophosphate + NADP+ <=> N-Acetyl-L-glutamate 5-phosphate + NADPH + H+ (R03443, EC 1.2.1.38). Catalysed by N-acetyl-gamma-glutamyl-phosphate reductase: argC (LQ771_08905).
4) N-Acetyl-L-glutamate 5-semialdehyde <=> N-Acetylornithine. N-Acetylornithine + 2-Oxoglutarate <=> N-Acetyl-L-glutamate 5-semialdehyde + L-Glutamate (R02283, EC 2.6.1.11). Catalysed by acetylornithine/N-succinyldiaminopimelate aminotransferase: LQ771_12985.
5) N-Acetylornithine + Carbamoyl phosphate <=> N-Acetyl-L-citrulline. Carbamoyl phosphate + N-Acetylornithine <=> Orthophosphate + N-Acetyl-L-citrulline (R07245, EC 2.1.3.9). Catalysed by N-acetylornithine carbamoyltransferase: LQ771_08925.
6) N-Acetyl-L-citrulline <=> L-Citrulline. N-Acetyl-L-citrulline + H2O <=> Acetate + L-Citrulline (R09107, EC 3.5.1.16). Catalysed by acetylornithine deacetylase: LQ771_08915.
7) L-Citrulline + L-Aspartate <=> N-(L-Arginino)succinate. ATP + L-Citrulline + L-Aspartate <=> AMP + Diphosphate + N-(L-Arginino)succinate (R01954, EC 6.3.4.5). Catalysed by argininosuccinate synthase: LQ771_08920.
8) N-(L-Arginino)succinate <=> L-Arginine + Fumarate. N-(L-Arginino)succinate <=> Fumarate + L-Arginine (R01086, EC 4.3.2.1). Catalysed by argininosuccinate lyase: argH (LQ771_08895).

PreQ1 biosynthesis, GTP => 7-Aminomethyl-7-deazaguanine (module M00988, complete in this genome):
1) GTP <=> Formamidopyrimidine nucleoside triphosphate. Reaction R00428 (folE, folE2), as in step 1 of module M00126.
2) Formamidopyrimidine nucleoside triphosphate <=> 2,5-Diaminopyrimidine nucleoside triphosphate. Reaction R05046 (folE, folE2), as in step 2 of module M00126.
3) 2,5-Diaminopyrimidine nucleoside triphosphate <=> 2,5-Diamino-6-(5'-triphosphoryl-3',4'-trihydroxy-2'-oxopentyl)-amino-4-oxopyrimidine. Reaction R05048 (folE, folE2), as in step 3 of module M00126.
4) 2,5-Diamino-6-(5'-triphosphoryl-3',4'-trihydroxy-2'-oxopentyl)-amino-4-oxopyrimidine <=> 7,8-Dihydroneopterin 3'-triphosphate. Reaction R04639 (folE, folE2), as in step 4 of module M00126.
5) 7,8-Dihydroneopterin 3'-triphosphate <=> 6-Carboxy-5,6,7,8-tetrahydropterin. 7,8-Dihydroneopterin 3'-triphosphate + H2O <=> 6-Carboxy-5,6,7,8-tetrahydropterin + Acetaldehyde + Triphosphate (R09959, EC 4.1.2.50). Catalysed by 6-pyruvoyltetrahydropterin/6-carboxytetrahydropterin synthase: queD (LQ771_15630).
6) 6-Carboxy-5,6,7,8-tetrahydropterin <=> 7-Carboxy-7-carbaguanine. 6-Carboxy-5,6,7,8-tetrahydropterin <=> 7-Carboxy-7-carbaguanine + Ammonia (R10002, EC 4.3.99.3). Catalysed by 7-carboxy-7-deazaguanine synthase: queE (LQ771_02145).
7) 7-Carboxy-7-carbaguanine <=> 7-Cyano-7-carbaguanine. 2 ATP + Ammonia + 7-Carboxy-7-carbaguanine <=> 2 AMP + 2 Diphosphate + 7-Cyano-7-carbaguanine (R09978, EC 6.3.4.20). Catalysed by 7-cyano-7-deazaguanine synthase: queC (LQ771_02150).
8) 7-Cyano-7-carbaguanine <=> 7-Aminomethyl-7-carbaguanine. 7-Aminomethyl-7-carbaguanine + 2 NADP+ <=> 7-Cyano-7-carbaguanine + 2 NADPH + 2 H+ (R07605, EC 1.7.1.13). Catalysed by 7-cyano-7-deazaguanine reductase: queF (LQ771_14135).

Shikimate pathway, phosphoenolpyruvate + erythrose-4P => chorismate (module M00022, complete in this genome):
1) Phosphoenolpyruvate + D-Erythrose 4-phosphate <=> 2-Dehydro-3-deoxy-D-arabino-heptonate 7-phosphate. Phosphoenolpyruvate + D-Erythrose 4-phosphate + H2O <=> 2-Dehydro-3-deoxy-D-arabino-heptonate 7-phosphate + Orthophosphate (R01826, EC 2.5.1.54). Catalysed by 3-deoxy-7-phosphoheptulonate synthase: LQ771_03365.
2) 2-Dehydro-3-deoxy-D-arabino-heptonate 7-phosphate <=> 3-Dehydroquinate. 2-Dehydro-3-deoxy-D-arabino-heptonate 7-phosphate <=> 3-Dehydroquinate + Orthophosphate (R03083, EC 4.2.3.4). Catalysed by 3-dehydroquinate synthase: aroB (LQ771_03500).
3) 3-Dehydroquinate <=> 3-Dehydroshikimate. 3-Dehydroquinate <=> 3-Dehydroshikimate + H2O (R03084, EC 4.2.1.10). Catalysed by 3-dehydroquinate dehydratase II: aroQ (LQ771_13210).
4) 3-Dehydroshikimate <=> Shikimate. Shikimate + NADP+ <=> 3-Dehydroshikimate + NADPH + H+ (R02413, EC 1.1.1.25). Catalysed by shikimate dehydrogenase: aroE (LQ771_15080).
5) Shikimate <=> Shikimate 3-phosphate. ATP + Shikimate <=> ADP + Shikimate 3-phosphate (R02412, EC 2.7.1.71). Catalysed by shikimate kinase: LQ771_03505.
6) Shikimate 3-phosphate <=> 5-O-(1-Carboxyvinyl)-3-phosphoshikimate. Phosphoenolpyruvate + Shikimate 3-phosphate <=> Orthophosphate + 5-O-(1-Carboxyvinyl)-3-phosphoshikimate (R03460, EC 2.5.1.19). Catalysed by 3-phosphoshikimate 1-carboxyvinyltransferase: aroA (LQ771_05685).
7) 5-O-(1-Carboxyvinyl)-3-phosphoshikimate <=> Chorismate. 5-O-(1-Carboxyvinyl)-3-phosphoshikimate <=> Chorismate + Orthophosphate (R01714, EC 4.2.3.5). Catalysed by chorismate synthase: aroC (LQ771_05270).

UDP-MurNAc biosynthesis, Fru-6P => UDP-MurNAc (module M00995, complete in this genome):
1) D-Fructose 6-phosphate <=> D-Glucosamine 6-phosphate. L-Glutamine + D-Fructose 6-phosphate <=> L-Glutamate + D-Glucosamine 6-phosphate (R00768, EC 2.6.1.16). Catalysed by glutamine---fructose-6-phosphate transaminase (isomerizing): glmS (LQ771_12175), LQ771_14245.
2) D-Glucosamine 6-phosphate <=> alpha-D-Glucosamine 1-phosphate. alpha-D-Glucosamine 1-phosphate <=> D-Glucosamine 6-phosphate (R02060, EC 5.4.2.10). Catalysed by phosphoglucosamine mutase: glmM (LQ771_07660).
3) alpha-D-Glucosamine 1-phosphate <=> N-Acetyl-alpha-D-glucosamine 1-phosphate. Acetyl-CoA + alpha-D-Glucosamine 1-phosphate <=> CoA + N-Acetyl-alpha-D-glucosamine 1-phosphate (R05332, EC 2.3.1.157). Catalysed by bifunctional UDP-N-acetylglucosamine pyrophosphorylase / glucosamine-1-phosphate N-acetyltransferase: glmU (LQ771_15695).
